Pentose and glucuronate interconversions in Ochrobactrum anthropi (strain ATCC 49188 / DSM 6882 / NCTC 12168)
Subsystem of Path2Models BMID000000140709, a genome-scale metabolic model of Ochrobactrum anthropi (strain ATCC 49188 / DSM 6882 / NCTC 12168). It holds 12 reactions and 25 genes.
The model assigns no subsystems; reactions are grouped by the KEGG pathway of their KEGG reaction, so a group may be only a fragment of its pathway. Arrows are two-way because the pipeline did not curate directions.

1. D-Ribulose-5-phosphate 3-epimerase, EC 5.1.3.1
   D-xylulose 5-phosphate(2-) <=> D-ribulose 5-phosphate(2-)  (intracellular)
   Genes: Oant_2376 or MetaCyc_GJIT_182_MONOMER or MetaCyc_GJIT_2419_MONOMER

2. ATP:3-dehydro-L-gulonate 6-phosphotransferase, EC 2.7.1.53
   H(+) + 3-dehydro-L-gulonate 6-phosphate + ADP <=> ATP + 3-dehydro-L-gulonate  (intracellular)
   Genes: Oant_2917 or Oant_3079

3. ATP:D-xylulose 5-phosphotransferase, EC 2.7.1.17
   H(+) + D-xylulose 5-phosphate(2-) + ADP <=> ATP + D-Xylulose  (intracellular)
   Genes: Oant_3412

4. D-xylose aldose-ketose-isomerase, EC 5.3.1.5
   D-xylose <=> D-Xylulose  (intracellular)
   Genes: Oant_3411

5. ATP:L-xylulose 5-phosphotransferase, EC 2.7.1.53
   H(+) + L-xylulose 5-phosphate(2-) + ADP <=> ATP + L-Xylulose  (intracellular)
   Genes: Oant_2917 or Oant_3079

6. UTP:alpha-D-glucose-1-phosphate uridylyltransferase, EC 2.7.7.9
   H(+) + diphosphate(3-) + UDP-D-glucose(2-) <=> H(+) + UTP (3-) + alpha-D-glucose 1-phosphate(2-)  (intracellular)
   Genes: Oant_4272 or MetaCyc_GJIT_4344_MONOMER

7. D-mannonate hydro-lyase, EC 4.2.1.8
   H2O + 2-dehydro-3-deoxy-D-gluconate <=> D-mannonate  (intracellular)
   Genes: Oant_4095 or MetaCyc_GJIT_4161_MONOMER

8. D-Mannonate:NAD+ 5-oxidoreductase, EC 1.1.1.57
   H(+) + NADH(2-) + D-fructuronate <=> D-mannonate + NAD(+)  (intracellular)
   Genes: Oant_4096

9. Ribitol:NAD+ 2-oxidoreductase, EC 1.1.1.56
   H(+) + NADH(2-) + D-Ribulose <=> D-ribitol + NAD(+)  (intracellular)
   Genes: Oant_2815

10. UDP-glucose:NAD+ 6-oxidoreductase, EC 1.1.1.22
   H2O + UDP-D-glucose(2-) + 2 NAD(+) <=> 3 H(+) + 2 NADH(2-) + UDP-alpha-D-glucuronate(3-)  (intracellular)
   Genes: Oant_1714 or Oant_4414 or MetaCyc_GJIT_4487_MONOMER or MetaCyc_GJIT_1742_MONOMER

11. D-Altronate:NAD+ 3-oxidoreductase, EC 1.1.1.57, 1.1.1.58
   H(+) + NADH(2-) + D-Tagaturonate <=> D-altronate + NAD(+)  (intracellular)
   Genes: Oant_3906

12. 2,5-dioxopentanoate:NADP+ 5-oxidoreductase, EC 1.2.1.-, 1.2.1.26, 1.2.1.3
   H2O + NADP(+) + 2,5-dioxopentanoate <=> 2 H(+) + 2-oxoglutarate + NADPH  (intracellular)
   Genes: Oant_0271 or Oant_0277 or Oant_1286 or Oant_1459 or Oant_2836 or Oant_3782 or MetaCyc_GJIT_4463_MONOMER